One subsystem of KBase model GCF_000023145.1, a genome-scale metabolic model of Corynebacterium kroppenstedtii DSM 44385: 32 reactions and 26 genes.
The model file names no subsystems; reactions are grouped by the subsystem or pathway that their identifiers have in BiGG, VMH, KEGG or MetaCyc, so a group may be only a fragment of its pathway.

1. Uroporphyrinogen I carboxy-lyase, EC 4.1.1.37
   4 H+ + UroporphyrinogenI <=> 4 CO2 + CoproporphyrinogenI  (cytosol)
   Genes: hemE

2. cobalt-precorrin-4 methyltransferase, EC 2.1.1.133
   S-Adenosyl-L-methionine + Cobalt-precorrin 4 <=> S-Adenosyl-homocysteine + H+ + Cobalt-precorrin 5  (cytosol)
   Genes: cobM

3. Precorrin 5 <=> Precorrin 6X, EC 2.1.1.152
   H2O + S-Adenosyl-L-methionine + Precorrin 5 <=> S-Adenosyl-homocysteine + Acetate + 2 H+ + Precorrin 6A  (cytosol)
   Genes: cobF

4. S-adenosyl-L-methionine:precorrin-4 C11 methyltransferase, EC 2.1.1.133
   S-Adenosyl-L-methionine + Precorrin 4 <=> S-Adenosyl-homocysteine + H+ + Precorrin 5  (cytosol)
   Genes: cobM

5. ATP:cob(I)yrinic acid-a,c-diamide Cobeta-adenosyltransferase, EC 2.5.1.17
   ATP + H+ + Cob(I)yrinate diamide <=> Triphosphate + Adenosyl cobyrinate diamide  (cytosol)
   Genes: cobO

6. ATP:cobinamide Cobeta-adenosyltransferase, EC 2.5.1.17
   ATP + H+ + Cobinamide <=> Triphosphate + Adenosyl cobinamide  (cytosol)
   Genes: cobO

7. Adenosyl cobinamide kinase, EC 2.7.1.156
   ATP + Adenosyl cobinamide <=> ADP + H+ + Adenosyl cobinamide phosphate  (cytosol)
   Genes: CKROP_RS03465

8. adenosylcobyric acid:(R)-1-aminopropan-2-yl phosphate ligase, EC 6.3.1.10
   ATP + (R)-1-Aminopropan-2-yl phosphate + Adenosylcobyric acid <=> ADP + Phosphate + H+ + Adenosyl cobinamide phosphate  (cytosol)
   Genes: CKROP_RS03335

9. Adenosyl cobinamide phosphate guanyltransferase, EC 2.7.7.62
   GTP + Adenosyl cobinamide phosphate <=> PPi + H+ + Adenosylcobinamide-GDP  (cytosol)
   Genes: CKROP_RS03465

10. Adenosylcobalamin 5'-phosphate synthase, EC 2.7.8.26
   alpha-Ribazole + Adenosylcobinamide-GDP <=> H+ + GMP + Calomide  (cytosol)
   Genes: CKROP_RS03455

11. rxn04413, EC 2.7.1.156
   GTP + Adenosyl cobinamide <=> GDP + H+ + Adenosyl cobinamide phosphate  (cytosol)
   Genes: CKROP_RS03465

12. adenosylcobyric acid:(R)-1-aminopropan-2-ol ligase (ADP-forming), EC 6.3.1.10
   ATP + 1-Aminopropan-2-ol + Adenosylcobyric acid <=> ADP + Phosphate + H+ + Adenosyl cobinamide  (cytosol)
   Genes: CKROP_RS03335

13. adenosylcobyric acid synthase (glutamine-hydrolysing), EC 6.3.5.10
   4 H2O + 4 ATP + 4 L-Glutamine + Adenosyl cobyrinate diamide <=> 4 ADP + 4 Phosphate + 4 L-Glutamate + 4 H+ + Adenosylcobyric acid  (cytosol)
   Genes: CKROP_RS05710

14. L-Glutamate:tRNA(Glu) ligase (AMP-forming), EC 6.1.1.17, 6.1.1.24
   ATP + L-Glutamate + tRNA-Glu => PPi + AMP + H+ + L-Glutamyl-tRNA-Glu  (cytosol)
   Genes: gltX

15. L-glutamate-semialdehyde: NADP+ oxidoreductase(L-glutamyl-tRNA(Glu)-forming), EC 1.2.1.70
   NADPH + H+ + L-Glutamyl-tRNA-Glu <=> NADP + L-Glutamate1-semialdehyde + tRNA-Glu  (cytosol)
   Genes: CKROP_RS09430

16. (S)-4-Amino-5-oxopentanoate 4,5-aminomutase, EC 5.4.3.8
   5-Aminolevulinate <=> L-Glutamate1-semialdehyde  (cytosol)
   Genes: hemL

17. 5-aminolevulinate hydro-lyase (adding 5-aminolevulinate and cyclizing; porphobilinogen-forming), EC 4.2.1.24
   2 5-Aminolevulinate => 2 H2O + H+ + Porphobilinogen  (cytosol)
   Genes: hemB

18. porphobilinogen:(4-[2-carboxyethyl]-3-[carboxymethyl]pyrrol-2-yl)methyltransferase (hydrolysing), EC 2.5.1.61, 4.3.1.8
   H2O + 4 Porphobilinogen => 4 NH3 + Hydroxymethylbilane  (cytosol)
   Genes: hemC

19. Hydroxymethylbilane hydro-lyase(cyclizing), EC 4.2.1.75
   Hydroxymethylbilane <=> H2O + UroporphyrinogenIII  (cytosol)
   Genes: CKROP_RS09420

20. Uroporphyrinogen-III carboxy-lyase, EC 4.1.1.37
   4 H+ + UroporphyrinogenIII <=> 4 CO2 + CoproporphyrinogenIII  (cytosol)
   Genes: hemE

21. Coproporphyrinogen:oxygen oxidoreductase(decarboxylating), EC 1.3.3.3
   O2 + 2 H+ + CoproporphyrinogenIII <=> 2 H2O + 2 CO2 + ProtoporphyrinogenIX  (cytosol)
   Genes: hemW

22. Protoporphyrinogen-IX:oxygen oxidoreductase, EC 1.3.3.4
   3 O2 + 2 ProtoporphyrinogenIX <=> 6 H2O + 2 Protoporphyrin  (cytosol)
   Genes: hemG

23. Magnesium-protoporphyrin IX chelatase, EC 6.6.1.1
   H2O + ATP + Mg + Protoporphyrin <=> ADP + Phosphate + 3 H+ + Mg-protoporphyrin IX  (cytosol)
   Genes: CKROP_RS03045 or bchH or CKROP_RS03040

24. protoheme ferro-lyase (protoporphyrin-forming), EC 4.99.1.1
   Protoporphyrin + Fe2+ <=> Heme + 2 H+  (cytosol)
   Genes: CKROP_RS04610

25. protoheme IX farnesyltransferase, EC 2.5.1.-
   H2O + Heme + Farnesyldiphosphate <=> PPi + H+ + hemeO  (cytosol)
   Genes: CKROP_RS04720

26. L-threonine-O-3-phosphate carboxy-lyase, EC 4.1.1.81
   H+ + L-Threonine phosphate => CO2 + (R)-1-Aminopropan-2-yl phosphate  (cytosol)
   Genes: CKROP_RS03350

27. Nicotinate-nucleotide:dimethylbenzimidazole phospho-D-ribosyltransferase, EC 2.4.2.21
   Nicotinate ribonucleotide + Dimethylbenzimidazole <=> H+ + Niacin + alpha-Ribazole 5'-phosphate  (cytosol)
   Genes: cobT

28. alpha-ribazole 5-phosphate phosphatase, EC 3.1.3.73
   H2O + alpha-Ribazole 5'-phosphate => Phosphate + alpha-Ribazole  (cytosol)

29. S-Adenosyl-L-methionine:uroporphyrin-III C-methyltransferase, EC 4.99.1.4
   2 H+ + Siroheme <=> Sirohydrochlorin + Fe2+  (cytosol)
   Genes: cobA

30. sirohydrochlorin cobalt-lyase, EC 4.99.1.3
   Co2+ + Sirohydrochlorin <=> 2 H+ + Cobalt-precorrin 2  (cytosol)
   Genes: CKROP_RS10830

31. Fe(II):oxygen oxidoreductase, EC 1.16.3.1
   O2 + 4 H+ + 4 Fe2+ <=> 2 H2O + 4 fe3  (cytosol)
   Genes: CKROP_RS06840

32. S-Adenosyl-L-methionine:uroporphyrin-III C-methyltransferase, EC 1.3.1.76
   NAD + Precorrin 2 => NADH + 2 H+ + Sirohydrochlorin  (cytosol)

Genes: CKROP_RS03045, bchH, CKROP_RS03040, cobF, hemE, cobM, CKROP_RS03335, hemC, CKROP_RS09420, cobO, gltX, hemB, CKROP_RS03350, CKROP_RS03465, hemL, CKROP_RS05710, CKROP_RS04720, CKROP_RS10830, hemW, CKROP_RS03455, hemG, CKROP_RS06840, cobT, cobA, CKROP_RS09430, CKROP_RS04610

Subsystem: Porphyrin and chlorophyll metabolism